AGORA2 Enterococcus faecium E1604: Arginine and proline metabolism
Organism: Enterococcus faecium E1604
12 reactions and 12 genes.

1. 5-deoxyadenosine nuclosidase (5DOAN)
   5-Deoxyadenosine + Water => 5-deoxyribose + Adenine  (cytosol)

2. Arginine deiminase (ARGDA), EC 3.5.3.6
   L-arginine + Water => L-citrulline + Ammonium  (cytosol)
   Genes: OIG_RS12840
   MetaNetX MNXR81722

3. Carbamate kinase (CBMKr), EC 2.7.2.2
   ATP + Carbon dioxide + Ammonium <=> ADP + Carbamoyl phosphate + 2 proton  (cytosol)
   Genes: OIG_RS12830
   MetaNetX MNXR81878

4. L-Erythro-4-Hydroxyglutamate:2-Oxoglutarate Aminotransferase (EHGLAT), EC 2.6.1.1
   2-Oxoglutarate + erythro-4-hydroxy-L-glutamate(1-) => 4-hydroxy-2-oxoglutarate(2-) + L-glutamate  (cytosol)
   Genes: OIG_RS14215 or OIG_RS14930 or OIG_RS15805
   MetaNetX MNXR33771

5. 2-dehydro-3-deoxy-phosphogluconate aldolase (DDPGA), EC 4.1.2.14
   4-hydroxy-2-oxoglutarate(2-) <=> glyoxylate + Pyruvate  (cytosol)
   Genes: OIG_RS17270 and OIG_RS17270
   MetaNetX MNXR1487

6. glutamate 5-kinase (GLU5K), EC 2.7.2.11
   ATP + L-glutamate => ADP + L-Glutamate 5-phosphate  (cytosol)
   Genes: 1138902.3.2563.peg
   MetaNetX MNXR32778

7. Glutamate-5-semialdehyde dehydrogenase, reversible (G5SDr), EC 1.2.1.41
   L-Glutamate 5-phosphate + proton + Nicotinamide adenine dinucleotide phosphate - reduced <=> L-Glutamate 5-semialdehyde + Nicotinamide adenine dinucleotide phosphate + hydrogenphosphate  (cytosol)
   Genes: 1138902.3.2562.peg
   MetaNetX MNXR2454

8. ornithine transacetylase (ORNTAC), EC 2.3.1.35
   N(2)-acetyl-L-ornithine + L-glutamate <=> N-acetyl-L-glutamate(2-) + Ornithine  (cytosol)
   Genes: 1138902.3.1724_17.peg
   MetaNetX MNXR32051

9. ornithine cyclodeaminase (ORNCD), EC 4.3.1.12
   Ornithine => Ammonium + L-proline  (cytosol)
   Genes: 1138902.3.1743.peg
   MetaNetX MNXR83536

10. L-ProlineNADP+ 5-oxidoreductase (P5CRyr), EC 1.5.1.2
   Nicotinamide adenine dinucleotide phosphate + L-proline <=> 1-Pyrroline-5-carboxylate + 2 proton + Nicotinamide adenine dinucleotide phosphate - reduced  (cytosol)
   Genes: OIG_RS18910
   MetaNetX MNXR7299

11. L-ProlineNAD+ 5-Oxidoreductase (PRO1x), EC 1.5.1.2, 1.5.99.8
   Nicotinamide adenine dinucleotide + L-proline => 1-Pyrroline-5-carboxylate + 2 proton + Nicotinamide adenine dinucleotide - reduced  (cytosol)
   Genes: OIG_RS18910
   Rhea 14108; KEGG R01248; MetaNetX MNXR102303

12. methylthioadenosine nucleosidase (MTAN), EC 3.2.2.16
   5-Methylthioadenosine + Water => 5-Methylthio-D-ribose + Adenine  (cytosol)
   Genes: OIG_RS15865 and OIG_RS15865
   MetaNetX MNXR3638